. (ModelSEED/MicrobiomeNotebooks): Terpenoid backbone biosynthesis
Organism: Faecalibacterium prausnitzii
10 reactions and 6 genes.
The model file names no subsystems; reactions are grouped by the subsystem or pathway that their identifiers have in BiGG, VMH, KEGG or MetaCyc, so a group may be only a fragment of its pathway.

reaction | equation | compartment | EC | gene rule | PMID
1-Deoxy-D-xylulose-5-phosphate isomeroreductase | NADP + 2-C-methyl-D-erythritol4-phosphate <=> NADPH + H+ + 1-deoxy-D-xylulose5-phosphate | cytosol | 1.1.1.267 | FNMBCG_06175 | -
1-hydroxy-2-methyl-2-(E)-butenyl 4-diphosphate reductase (dmpp) | NADH + H+ + 1-Hydroxy-2-methyl-2-butenyl 4-diphosphate => H2O + NAD + DMAPP | cytosol | 1.17.1.2 | FNMBCG_02710 | -
Dimethylallyl-diphosphate:isopentenyl-diphosphate | Isopentenyldiphosphate + DMAPP => PPi + H+ + Geranyldiphosphate | cytosol | 2.5.1.1 | - | -
Geranyl-diphosphate:isopentenyl-diphosphate geranyltrans-transferase | Isopentenyldiphosphate + Geranyldiphosphate => PPi + H+ + Farnesyldiphosphate | cytosol | 2.5.1.10 | FNMBCG_07430 | -
(2E,6E)-farnesyl-diphosphate:isopentenyl-diphosphate farnesyltranstransferase (adding 4 isopentenyl units) | 4 Isopentenyldiphosphate + Farnesyldiphosphate => 4 PPi + 4 H+ + all-trans-Heptaprenyl diphosphate | cytosol | 2.5.1.30 | FNMBCG_07360 | -
trans,trans-Farnesyl-diphosphate:isopentenyl-diphosphate farnesyltranstransferase | Isopentenyldiphosphate + Farnesyldiphosphate => PPi + H+ + Geranylgeranyl diphosphate | cytosol | 2.5.1.29 | - | -
CTP: 2-C-Methyl-D-erythritol 4-phosphate cytidylyltransferase | CTP + 2-C-methyl-D-erythritol4-phosphate => PPi + 4--cytidine5-diphospho-2-C-methyl-D-erythritol | cytosol | 2.7.7.60 | FNMBCG_04935 | -
ATP:4-(Cytidine 5'-diphospho)-2-C-methyl-D-erythritol 2-phosphotransferase | ATP + 4--cytidine5-diphospho-2-C-methyl-D-erythritol => ADP + H+ + 2-phospho-4--cytidine5-diphospho-2-C-methyl-D-erythritol | cytosol | 2.7.1.148 | FNMBCG_03605 | -
2-Phospho-4-(cytidine 5'-diphospho)-2-C-methyl-D-erythritol CMP-lyase (cyclizing) | 2-phospho-4--cytidine5-diphospho-2-C-methyl-D-erythritol <=> CMP + 2-C-methyl-D-erythritol2-4-cyclodiphosphate | cytosol | 4.6.1.12 | FNMBCG_04935 | -
isopentenyl-diphosphate:NAD(P)+ oxidoreductase | NADPH + H+ + 1-Hydroxy-2-methyl-2-butenyl 4-diphosphate => H2O + NADP + Isopentenyldiphosphate | cytosol | 1.17.1.2 | FNMBCG_02710 | -